Glutathione metabolism in an organism or community that the file does not name
Subsystem of SRR9220433.asm1 (Gibbons-Lab/2021_microbiome_course_data), a genome-scale metabolic model of an organism or community that the file does not name. It holds 3 reactions and 4 genes.
The model file names no subsystems; reactions are grouped by the subsystem or pathway that their identifiers have in BiGG, VMH, KEGG or MetaCyc, so a group may be only a fragment of its pathway.

- 2 Reduced glutathione + Hydrogen peroxide => Oxidized glutathione + 2 H2O in the extracellular space. Glutathione peroxidase (EC 1.11.1.9), encoded by k141_42_259. Rhea 16833, 16834; KEGG R00274; MetaNetX MNXR100446.
- 2 Reduced glutathione + Hydrogen peroxide => Oxidized glutathione + 2 H2O in the cytosol. Glutathione peridoxase (EC 1.11.1.9), encoded by k141_32_43 or k141_42_259 or k141_42_315. Rhea 16833, 16834; KEGG R00274; MetaNetX MNXR100446.
- Reduced glutathione + H2O => Cys Gly + L-Glutamate in the cytosol. Glutathione hydralase (periplasmic) (EC 3.4.19.13), encoded by k141_27_89. Rhea 28807, 28808; KEGG R00494; MetaNetX MNXR100136.

Genes: k141_42_259, k141_32_43, k141_42_315, k141_27_89